Reactions with no subsystem in an organism or community that the file does not name (part 2 of 2)
Subsystem of FNEB7-bin-3_model_KBase_model (celawson87/reverseEcology), a genome-scale metabolic model of an organism or community that the file does not name. It holds 273 reactions and 255 genes.

reaction | equation | compartment | EC | gene rule | PMID
Lysophospholipase L2 (2-acylglycerophosphoglycerol, n-C14:0) | H2O + 2-Acyl-sn-glycero-3-phosphoglycerol tetradecanoyl <-> H+ + Glycerophosphoglycerol + Myristic acid | cytosol_0 | 3.1.1.5 | FNEB7-bin-3.genome.CDS.4343 | -
Lysophospholipase L2 (2-acylglycerophosphoglycerol, n-C18:1) | H2O + 2-Acyl-sn-glycero-3-phosphoglycerol octadec-11-enoyl <-> H+ + Glycerophosphoglycerol + octadecenoate | cytosol_0 | 3.1.1.5 | FNEB7-bin-3.genome.CDS.4343 | -
Lysophospholipase L1 (2-acylglycerophosphoglycerol, n-C12:0) (periplasm) | H2O + 1-Acyl-sn-glycero-3-phosphoglycerol dodecanoyl <-> H+ + ddca + Glycerophosphoglycerol | cytosol_0 | 3.1.1.5 | FNEB7-bin-3.genome.CDS.4343 | -
Lysophospholipase L1 (2-acylglycerophosphoglycerol, n-C14:0) (periplasm) | H2O + 1-Acyl-sn-glycero-3-phosphoglycerol tetradecanoyl <-> H+ + Glycerophosphoglycerol + Myristic acid | cytosol_0 | 3.1.1.5 | FNEB7-bin-3.genome.CDS.4343 | -
Lysophospholipase L1 (2-acylglycerophosphoglycerol, n-C18:1) (periplasm) | H2O + 1-Acyl-sn-glycero-3-phosphoglycerol octadec-11-enoyl <-> H+ + Glycerophosphoglycerol + octadecenoate | cytosol_0 | 3.1.1.5 | FNEB7-bin-3.genome.CDS.4343 | -
Lysophospholipase L2 (2-acylglycerophosphoglycerol, n-C16:1) | H2O + 2-Acyl-sn-glycero-3-phosphoglycerol hexadec-9-enoyl <-> H+ + Glycerophosphoglycerol + hexadecenoate | cytosol_0 | 3.1.1.5 | FNEB7-bin-3.genome.CDS.4343 | -
fatty-acid--CoA ligase (hexadecenoate), peroxisomal | ATP + CoA + hexadecenoate -> PPi + AMP + Hexadecenoyl-CoA | cytosol_0 | - | FNEB7-bin-3.genome.CDS.6066 or FNEB7-bin-3.genome.CDS.4482 or FNEB7-bin-3.genome.CDS.3918 or FNEB7-bin-3.genome.CDS.4162 or FNEB7-bin-3.genome.CDS.5438 or FNEB7-bin-3.genome.CDS.6620 | -
Lysophospholipase L2 (2-acylglycerophosphoethanolamine, n-C16:1) | H2O + 2-Acyl-sn-glycero-3-phosphoethanolamine hexadec-9-enoyl <-> H+ + Glycerophosphoethanolamine + hexadecenoate | cytosol_0 | 3.1.1.5 | FNEB7-bin-3.genome.CDS.4343 | -
Lysophospholipase L1 (2-acylglycerophosphoethanolamine, n-C14:1) (periplasm) | H2O + 1-Acyl-sn-glycero-3-phosphoethanolamine tetradec-7-enoyl <-> H+ + Glycerophosphoethanolamine + tetradecenoate | cytosol_0 | 3.1.1.5 | FNEB7-bin-3.genome.CDS.4343 | -
fatty-acid--CoA ligase (octadecenoate) | ATP + CoA + octadecenoate -> PPi + AMP + Octadecenoyl-CoA | cytosol_0 | - | FNEB7-bin-3.genome.CDS.4162 or FNEB7-bin-3.genome.CDS.5438 or FNEB7-bin-3.genome.CDS.6620 or FNEB7-bin-3.genome.CDS.4482 or FNEB7-bin-3.genome.CDS.3918 or FNEB7-bin-3.genome.CDS.6066 | -
1-tetradec-7-enoyl-sn-glycerol 3-phosphate O-acyltransferase (n-C14:1) | H+ + Tetradecenoyl-ACP + 1-tetradec-7-enoyl-sn-glycerol 3-phosphate -> ACP + 1,2-ditetradec-7-enoyl-sn-glycerol 3-phosphate | cytosol_0 | 2.3.1.51 | FNEB7-bin-3.genome.CDS.7536 | -
CDP-diacylglycerol synthetase (n-C14:1) | CTP + 1,2-ditetradec-7-enoyl-sn-glycerol 3-phosphate <-> PPi + H+ + CDP-1,2-ditetradec-7-enoylglycerol | cytosol_0 | 2.7.7.41 | FNEB7-bin-3.genome.CDS.5697 | -
Phosphatidylserine syntase (n-C14:1) | L-Serine + CDP-1,2-ditetradec-7-enoylglycerol -> CMP + 2 H+ + phosphatidylserine ditetradec-7-enoyl | cytosol_0 | 2.7.8.8 | FNEB7-bin-3.genome.CDS.7268 | -
1-octadecanoyl-sn-glycerol 3-phosphate O-acyltransferase (n-C18:0) | 2 H+ + Octadecanoyl-ACP + 1-octadecanoyl-sn-glycerol 3-phosphate -> ACP + 1,2-dioctadecanoyl-sn-glycerol 3-phosphate | cytosol_0 | 2.3.1.51 | FNEB7-bin-3.genome.CDS.7536 | -
N-Acyl-D-glucosamine 6-phosphate 2-epimerase | N-Acyl-D-mannosamine 6-phosphate <-> N-Acyl-D-glucosamine 6-phosphate | cytosol_0 | 5.1.3.9 | FNEB7-bin-3.genome.CDS.6046 | -
Deoxylimonate A-ring-lactonohydrolase | H2O + Deoxylimonate <-> H+ + Deoxylimononic acid D-ring-lactone | cytosol_0 | 3.1.1.46 | FNEB7-bin-3.genome.CDS.4343 | -
succinate dehyrdogenase | FADH2 + Ubiquinone-8 -> FAD + H+ + Ubiquinol-8 | cytosol_0 | - | (FNEB7-bin-3.genome.CDS.3982) and (FNEB7-bin-3.genome.CDS.3981) | -
rxn03463 | CMP-N-acetylneuraminate + GT1a <-> CMP + H+ + GQ1 | cytosol_0 | 2.4.99.8 | FNEB7-bin-3.genome.CDS.5119 | -
Lactose galactohydrolase | H2O + LACT <-> D-Glucose + Galactose | cytosol_0 | 3.2.1.108, 3.2.1.23 | ((FNEB7-bin-3.genome.CDS.5169)) or ((FNEB7-bin-3.genome.CDS.5169)) | -
D glucose aldose ketose isomerase | D-Glucose <-> D-Fructose | cytosol_0 | 5.3.1.5 | FNEB7-bin-3.genome.CDS.5127 | -
ATP:D-fructose 6-phosphotransferase | ATP + D-Fructose <-> ADP + H+ + D-fructose-6-phosphate | cytosol_0 | 2.7.1.1, 2.7.1.4 | FNEB7-bin-3.genome.CDS.5920 | -
D mannose 6 phosphate aldose ketose isomerase | D-mannose-6-phosphate <-> D-fructose-6-phosphate | cytosol_0 | 5.3.1.8 | FNEB7-bin-3.genome.CDS.6577 | -
D glucose 6 phosphate aldose ketose isomerase | D-glucose-6-phosphate <-> D-fructose-6-phosphate | cytosol_0 | 5.3.1.9 | FNEB7-bin-3.genome.CDS.5127 | -
Amylomaltase (maltohexaose) | Maltose + Maltohexaose <-> D-Glucose + Maltoheptaose | cytosol_0 | 2.4.1.25 | FNEB7-bin-3.genome.CDS.7378 | -
Gal beta1 3GalNAc beta1 4Gal beta1 4Glc beta1 1Cer galactohydrolase | H2O + GA1 <-> Galactose + GA2 | cytosol_0 | 3.2.1.23 | FNEB7-bin-3.genome.CDS.5169 | -
ATP:nucleoside-phosphate phosphotransferase | ATP + Nucleoside phosphate <-> ADP + NDP | cytosol_0 | 2.7.4.4 | FNEB7-bin-3.genome.CDS.6729 | -
2C methyl D erythritol 2 4 cyclodiphosphate dehydratase | NADH + H+ + 2-C-methyl-D-erythritol2-4-cyclodiphosphate -> H2O + NAD + 1-Hydroxy-2-methyl-2-butenyl 4-diphosphate | cytosol_0 | - | FNEB7-bin-3.genome.CDS.7230 | -
13-methyl-3-oxo-tetra-decanoyl-ACP:NADP+ oxidoreductase | NADPH + H+ + 13-methyl-3-oxo-tetra-decanoyl-ACP <-> NADP + 13-methyl-3-hydroxy-tetra-decanoyl-ACP | cytosol_0 | 1.1.1.0 | FNEB7-bin-3.genome.CDS.5662 or FNEB7-bin-3.genome.CDS.5309 or FNEB7-bin-3.genome.CDS.4340 or FNEB7-bin-3.genome.CDS.5722 or FNEB7-bin-3.genome.CDS.5177 or FNEB7-bin-3.genome.CDS.4584 or FNEB7-bin-3.genome.CDS.7152 or FNEB7-bin-3.genome.CDS.4237 or FNEB7-bin-3.genome.CDS.7070 or FNEB7-bin-3.genome.CDS.7440 or FNEB7-bin-3.genome.CDS.4589 | -
rxn03185 | CMP-N-acetylneuraminate + GD1a <-> CMP + H+ + GT1b | cytosol_0 | 2.4.99.8 | FNEB7-bin-3.genome.CDS.5119 | -
rxn02687 | NAD + (R)-Mandelate <-> NADH + H+ + Benzoylformate | cytosol_0 | 1.1.1.379, 1.2.1.- | FNEB7-bin-3.genome.CDS.6122 | -
reduced riboflavin NAD oxidoreductase | NADH + 2 H+ + Riboflavin <-> NAD + Reduced riboflavin | cytosol_0 | 1.5.1.30, 1.5.1.41 | FNEB7-bin-3.genome.CDS.4005 | -
Protein glutamine amidohydrolase | H2O + Protein glutamine <-> NH3 + Protein glutamate | cytosol_0 | 3.5.1.44 | FNEB7-bin-3.genome.CDS.5358 | -
8-methyl-3-oxo-nonanoyl-ACP:NADP+ oxidoreductase | NADPH + H+ + 8-methyl-3-oxo-nonanoyl-ACP <-> NADP + 8-methyl-3-hydroxy-nonanoyl-ACP | cytosol_0 | 1.1.1.0 | FNEB7-bin-3.genome.CDS.7440 or FNEB7-bin-3.genome.CDS.4237 or FNEB7-bin-3.genome.CDS.7070 or FNEB7-bin-3.genome.CDS.4589 or FNEB7-bin-3.genome.CDS.4584 or FNEB7-bin-3.genome.CDS.7152 or FNEB7-bin-3.genome.CDS.5177 or FNEB7-bin-3.genome.CDS.5722 or FNEB7-bin-3.genome.CDS.5309 or FNEB7-bin-3.genome.CDS.5662 or FNEB7-bin-3.genome.CDS.4340 | -
palmitoyl-lipoteichoic acid synthesis (n=24), linked, N-acetylglucosamine substituted | 24 UDP-N-acetylglucosamine + Palmitoyllipoteichoic acid (n=24), linked, unsubstituted <-> 24 UDP + Palmitoyllipoteichoic acid (n=24), linked, N-acetyl-D-glucosamine | cytosol_0 | 2.7.8.- | FNEB7-bin-3.genome.CDS.4842 | -
methionyl aminopeptidase | H2O + gly-pro-L -> Glycine + L-Proline | cytosol_0 | - | ((FNEB7-bin-3.genome.CDS.4726 or FNEB7-bin-3.genome.CDS.4915)) or ((FNEB7-bin-3.genome.CDS.6547)) or ((FNEB7-bin-3.genome.CDS.5256 or FNEB7-bin-3.genome.CDS.4163)) | -
(S)-2-methylbutanoyl-CoA:oxygen 2,3-oxidoreductase | O2 + 2 2-Methylbutyryl-CoA -> 2 H2O + 2 Tiglyl-CoA | cytosol_0 | 1.3.99.2 | FNEB7-bin-3.genome.CDS.4512 or FNEB7-bin-3.genome.CDS.4483 or FNEB7-bin-3.genome.CDS.6018 or FNEB7-bin-3.genome.CDS.4304 or FNEB7-bin-3.genome.CDS.5144 | -
FACOAL150(anteiso) | ATP + CoA + fa4 -> PPi + AMP + fa4coa | cytosol_0 | 6.2.1.3 | FNEB7-bin-3.genome.CDS.4162 or FNEB7-bin-3.genome.CDS.5438 or FNEB7-bin-3.genome.CDS.6620 or FNEB7-bin-3.genome.CDS.4482 or FNEB7-bin-3.genome.CDS.3918 or FNEB7-bin-3.genome.CDS.6066 | -
3-Hydroxyoctodecanoyl-ACP:NADP+ oxidoreductase | NADPH + H+ + 3-Oxooctodecanoyl-ACP <-> NADP + 3-Hydroxyoctodecanoyl-ACP | cytosol_0 | 1.1.1.0 | FNEB7-bin-3.genome.CDS.7152 or FNEB7-bin-3.genome.CDS.4584 or FNEB7-bin-3.genome.CDS.4589 or FNEB7-bin-3.genome.CDS.7440 or FNEB7-bin-3.genome.CDS.4237 or FNEB7-bin-3.genome.CDS.7070 or FNEB7-bin-3.genome.CDS.4340 or FNEB7-bin-3.genome.CDS.5309 or FNEB7-bin-3.genome.CDS.5662 or FNEB7-bin-3.genome.CDS.5722 or FNEB7-bin-3.genome.CDS.5177 | -
lactate oxidation | L-Lactate + Ubiquinone-8 -> Pyruvate + Ubiquinol-8 | cytosol_0 | 1.1.2.3 | FNEB7-bin-3.genome.CDS.7288 | -
2-Acetolactate pyruvate-lyase (carboxylating) | TPP + ALCTT <-> Pyruvate + 2-Hydroxyethyl-ThPP | cytosol_0 | 2.2.1.6 | (FNEB7-bin-3.genome.CDS.5793 or FNEB7-bin-3.genome.CDS.6864) and (FNEB7-bin-3.genome.CDS.6865) | -
(S)-2-Aceto-2-hydroxybutanoate pyruvate-lyase (carboxylating) | 2-Oxobutyrate + 2-Hydroxyethyl-ThPP <-> TPP + 2-Aceto-2-hydroxybutanoate | cytosol_0 | 2.2.1.6 | (FNEB7-bin-3.genome.CDS.6865) and (FNEB7-bin-3.genome.CDS.6864 or FNEB7-bin-3.genome.CDS.5793) | -
anteisopentadecanoyl-lipoteichoic acid synthesis (n=24), linked, N-acetylglucosamine substituted | 24 UDP-N-acetylglucosamine + Anteisopentadecanoyllipoteichoic acid (n=24), linked, unsubstituted <-> 24 UDP + Anteisopentadecanoyllipoteichoic acid (n=24), linked, N-acetyl-D-glucosamine | cytosol_0 | 2.7.8.- | FNEB7-bin-3.genome.CDS.4842 | -
Biuret amidohydrolase | H2O + H+ + Biuret <-> CO2 + NH3 + Urea | cytosol_0 | 3.5.1.84 | FNEB7-bin-3.genome.CDS.7037 | -
D ribose aldose ketose isomerase | D-Ribose <-> D-Ribulose | cytosol_0 | 5.3.1.20 | FNEB7-bin-3.genome.CDS.5830 | -
NCAIR synthetase and NCAIR mutase | ATP + H2CO3 + AIR -> ADP + Phosphate + H+ + 5'-Phosphoribosyl-4-carboxy-5-aminoimidazole | cytosol_0 | - | (FNEB7-bin-3.genome.CDS.4037) and (FNEB7-bin-3.genome.CDS.4036) | -
4-methyl-3-oxo-pentanoyl-ACP:NADP+ oxidoreductase | NADPH + H+ + 4-methyl-3-oxo-pentanoyl-ACP <-> NADP + 4-methyl-3-hydroxy-pentanoyl-ACP | cytosol_0 | 1.1.1.0 | FNEB7-bin-3.genome.CDS.4584 or FNEB7-bin-3.genome.CDS.7152 or FNEB7-bin-3.genome.CDS.7440 or FNEB7-bin-3.genome.CDS.4237 or FNEB7-bin-3.genome.CDS.7070 or FNEB7-bin-3.genome.CDS.4589 or FNEB7-bin-3.genome.CDS.5662 or FNEB7-bin-3.genome.CDS.5309 or FNEB7-bin-3.genome.CDS.4340 or FNEB7-bin-3.genome.CDS.5177 or FNEB7-bin-3.genome.CDS.5722 | -
10-methyl-3-oxo-undecanoyl-ACP:NADP+ oxidoreductase | NADPH + H+ + 10-methyl-3-oxo-undecanoyl-ACP <-> NADP + 10-methyl-3-hydroxy-undecanoyl-ACP | cytosol_0 | 1.1.1.0 | FNEB7-bin-3.genome.CDS.4584 or FNEB7-bin-3.genome.CDS.7152 or FNEB7-bin-3.genome.CDS.7440 or FNEB7-bin-3.genome.CDS.7070 or FNEB7-bin-3.genome.CDS.4237 or FNEB7-bin-3.genome.CDS.4589 or FNEB7-bin-3.genome.CDS.5662 or FNEB7-bin-3.genome.CDS.5309 or FNEB7-bin-3.genome.CDS.4340 or FNEB7-bin-3.genome.CDS.5177 or FNEB7-bin-3.genome.CDS.5722 | -
4-amino-5-hydroxymethyl-2-methylpyrimidine synthetase | H2O + AIR <-> 0.5 O2 + Phosphate + H+ + Glycolaldehyde + Toxopyrimidine | cytosol_0 | - | FNEB7-bin-3.genome.CDS.7574 | -
5-methyl-3-oxo-hexanoyl-ACP:NADP+ oxidoreductase | NADPH + H+ + 5-methyl-3-oxo-hexanoyl-ACP <-> NADP + 5-methyl-3-hydroxy-hexanoyl-ACP | cytosol_0 | 1.1.1.0 | FNEB7-bin-3.genome.CDS.5177 or FNEB7-bin-3.genome.CDS.5722 or FNEB7-bin-3.genome.CDS.4340 or FNEB7-bin-3.genome.CDS.5662 or FNEB7-bin-3.genome.CDS.5309 or FNEB7-bin-3.genome.CDS.4589 or FNEB7-bin-3.genome.CDS.7440 or FNEB7-bin-3.genome.CDS.4237 or FNEB7-bin-3.genome.CDS.7070 or FNEB7-bin-3.genome.CDS.7152 or FNEB7-bin-3.genome.CDS.4584 | -
Undecaprenyl-diphospho-N-acetylmuramoyl-(N-acetylglucosamine)- | ATP + NH3 + Undecaprenyl-diphospho-N-acetylmuramoyl-(N-acetylglucosamine)-L-alanyl-D-glutamyl-L-lysyl-D-alanyl-D-alanine -> ADP + Phosphate + H+ + Undecaprenyl-diphospho-N-acetylmuramoyl-(N-acetylglucosamine)-L-alanyl-D-glutaminyl-L-lysyl-D-alanyl-D-alanine | cytosol_0 | 6.3.1.2 | FNEB7-bin-3.genome.CDS.7370 | -
guanylate kinase (GMP:dATP) | H+ + dATP + GMP <-> GDP + dADP | cytosol_0 | - | FNEB7-bin-3.genome.CDS.6729 | -
rxn03282 | NAD + 5beta-Cholestane-3alpha,7alpha,26-triol <-> NADH + H+ + 3alpha,7alpha-Dihydroxy-5beta-cholestan-26-al | cytosol_0 | 1.1.1.1 | FNEB7-bin-3.genome.CDS.4366 or FNEB7-bin-3.genome.CDS.6332 or FNEB7-bin-3.genome.CDS.7057 or FNEB7-bin-3.genome.CDS.7273 or FNEB7-bin-3.genome.CDS.6475 | -
RNA transcription | -> RNA transcription | cytosol_0 | - | (FNEB7-bin-3.genome.CDS.5656) and (FNEB7-bin-3.genome.CDS.7112) and (FNEB7-bin-3.genome.CDS.5461) and (FNEB7-bin-3.genome.CDS.7144) and (FNEB7-bin-3.genome.CDS.6705) and (FNEB7-bin-3.genome.CDS.7492) and (FNEB7-bin-3.genome.CDS.7044) and (FNEB7-bin-3.genome.CDS.7143) and (FNEB7-bin-3.genome.CDS.5999) | -
Ferrocytochrome-c:oxygen oxidoreductase | O2 + 4 H+ + 4 Cytochrome c2+ <-> 2 H2O + 4 Cytochrome c3+ | cytosol_0 | 1.7.2.1, 1.9.3.1 | ((FNEB7-bin-3.genome.CDS.4881)) or ((FNEB7-bin-3.genome.CDS.4191)) or ((FNEB7-bin-3.genome.CDS.4880)) or ((FNEB7-bin-3.genome.CDS.4878)) or ((FNEB7-bin-3.genome.CDS.4189)) or ((FNEB7-bin-3.genome.CDS.4188)) or ((FNEB7-bin-3.genome.CDS.4879)) | -
7-methyl-3-oxo-octanoyl-ACP:NADP+ oxidoreductase | NADPH + H+ + 7-methyl-3-oxo-octanoyl-ACP <-> NADP + 7-methyl-3-hydroxy-octanoyl-ACP | cytosol_0 | 1.1.1.0 | FNEB7-bin-3.genome.CDS.4237 or FNEB7-bin-3.genome.CDS.7070 or FNEB7-bin-3.genome.CDS.7440 or FNEB7-bin-3.genome.CDS.4589 or FNEB7-bin-3.genome.CDS.4584 or FNEB7-bin-3.genome.CDS.7152 or FNEB7-bin-3.genome.CDS.5177 or FNEB7-bin-3.genome.CDS.5722 or FNEB7-bin-3.genome.CDS.5309 or FNEB7-bin-3.genome.CDS.5662 or FNEB7-bin-3.genome.CDS.4340 | -
aldehyde dehydrogenase (aminoacetaldehyde, NAD) | H2O + NAD + Aminoacetaldehyde -> NADH + Glycine + 2 H+ | cytosol_0 | - | FNEB7-bin-3.genome.CDS.6074 | -
aminopeptidase | H2O + Ala-Leu -> L-Alanine + L-Leucine | cytosol_0 | 3.4.13.18 | ((FNEB7-bin-3.genome.CDS.4915 or FNEB7-bin-3.genome.CDS.4726)) or ((FNEB7-bin-3.genome.CDS.6547)) or ((FNEB7-bin-3.genome.CDS.5256 or FNEB7-bin-3.genome.CDS.4163)) | -
Secondary_alcohol:NAD+ oxidoreductase | NAD + Secondary alcohol <-> NADH + H+ + Ketone | cytosol_0 | 1.1.1.1 | FNEB7-bin-3.genome.CDS.6332 or FNEB7-bin-3.genome.CDS.4366 or FNEB7-bin-3.genome.CDS.7057 or FNEB7-bin-3.genome.CDS.6475 or FNEB7-bin-3.genome.CDS.7273 | -
FACOAL170(anteiso) | ATP + CoA + fa12 -> PPi + AMP + fa12coa | cytosol_0 | 6.2.1.3 | FNEB7-bin-3.genome.CDS.4162 or FNEB7-bin-3.genome.CDS.5438 or FNEB7-bin-3.genome.CDS.6620 or FNEB7-bin-3.genome.CDS.4482 or FNEB7-bin-3.genome.CDS.3918 or FNEB7-bin-3.genome.CDS.6066 | -
Protein biosynthesis | -> Protein biosynthesis | cytosol_0 | - | (FNEB7-bin-3.genome.CDS.4275) and (FNEB7-bin-3.genome.CDS.7133) and (FNEB7-bin-3.genome.CDS.3372) and (FNEB7-bin-3.genome.CDS.7141) and (FNEB7-bin-3.genome.CDS.4684) and (FNEB7-bin-3.genome.CDS.7146) and (FNEB7-bin-3.genome.CDS.6444 or FNEB7-bin-3.genome.CDS.6456) and (FNEB7-bin-3.genome.CDS.7128) and (FNEB7-bin-3.genome.CDS.5462) and (FNEB7-bin-3.genome.CDS.4004) and (FNEB7-bin-3.genome.CDS.7145) and (FNEB7-bin-3.genome.CDS.4982) and (FNEB7-bin-3.genome.CDS.7047) and (FNEB7-bin-3.genome.CDS.7111) and (FNEB7-bin-3.genome.CDS.821) and (FNEB7-bin-3.genome.CDS.7041) and (FNEB7-bin-3.genome.CDS.7136) and (FNEB7-bin-3.genome.CDS.7126) and (FNEB7-bin-3.genome.CDS.7134) and (FNEB7-bin-3.genome.CDS.5576) and (FNEB7-bin-3.genome.CDS.4683) and (FNEB7-bin-3.genome.CDS.7342) and (FNEB7-bin-3.genome.CDS.7113) and (FNEB7-bin-3.genome.CDS.4681) and (FNEB7-bin-3.genome.CDS.5664) and (FNEB7-bin-3.genome.CDS.6651) and (FNEB7-bin-3.genome.CDS.6910) and (FNEB7-bin-3.genome.CDS.4058) and (FNEB7-bin-3.genome.CDS.7138) and (FNEB7-bin-3.genome.CDS.5702) and (FNEB7-bin-3.genome.CDS.4060) and (FNEB7-bin-3.genome.CDS.7123) and (FNEB7-bin-3.genome.CDS.7137) and (FNEB7-bin-3.genome.CDS.5934) and (FNEB7-bin-3.genome.CDS.4012) and (FNEB7-bin-3.genome.CDS.4994) and (FNEB7-bin-3.genome.CDS.4013) and (FNEB7-bin-3.genome.CDS.7125) and (FNEB7-bin-3.genome.CDS.7147) and (FNEB7-bin-3.genome.CDS.7503) and (FNEB7-bin-3.genome.CDS.7142) and (FNEB7-bin-3.genome.CDS.5206) and (FNEB7-bin-3.genome.CDS.7340) and (FNEB7-bin-3.genome.CDS.4499) and (FNEB7-bin-3.genome.CDS.7135) and (FNEB7-bin-3.genome.CDS.7120) and (FNEB7-bin-3.genome.CDS.6817) and (FNEB7-bin-3.genome.CDS.7115) and (FNEB7-bin-3.genome.CDS.7121) and (FNEB7-bin-3.genome.CDS.6072) and (FNEB7-bin-3.genome.CDS.6820) and (FNEB7-bin-3.genome.CDS.5340) and (FNEB7-bin-3.genome.CDS.6897) and (FNEB7-bin-3.genome.CDS.7130) and (FNEB7-bin-3.genome.CDS.7132) and (FNEB7-bin-3.genome.CDS.4790 or FNEB7-bin-3.genome.CDS.5455) and (FNEB7-bin-3.genome.CDS.4007) and (FNEB7-bin-3.genome.CDS.7548) and (FNEB7-bin-3.genome.CDS.6821) and (FNEB7-bin-3.genome.CDS.5929) and (FNEB7-bin-3.genome.CDS.7122) and (FNEB7-bin-3.genome.CDS.7127) and (FNEB7-bin-3.genome.CDS.3604) and (FNEB7-bin-3.genome.CDS.7118) and (FNEB7-bin-3.genome.CDS.7114) and (FNEB7-bin-3.genome.CDS.4686) and (FNEB7-bin-3.genome.CDS.5458) and (FNEB7-bin-3.genome.CDS.7131) and (FNEB7-bin-3.genome.CDS.7124) and (FNEB7-bin-3.genome.CDS.7119) and (FNEB7-bin-3.genome.CDS.7061) | -
14-methyl-3-oxo-pentadecanoyl-ACP:NADP+ oxidoreductase | NADPH + H+ + 14-methyl-3-oxo-pentadecanoyl-ACP <-> NADP + 14-methyl-3-hydroxy-pentadecanoyl-ACP | cytosol_0 | 1.1.1.0 | FNEB7-bin-3.genome.CDS.5177 or FNEB7-bin-3.genome.CDS.5722 or FNEB7-bin-3.genome.CDS.5662 or FNEB7-bin-3.genome.CDS.5309 or FNEB7-bin-3.genome.CDS.4340 or FNEB7-bin-3.genome.CDS.7070 or FNEB7-bin-3.genome.CDS.4237 or FNEB7-bin-3.genome.CDS.7440 or FNEB7-bin-3.genome.CDS.4589 or FNEB7-bin-3.genome.CDS.4584 or FNEB7-bin-3.genome.CDS.7152 | -
D-Fuconate hydro-lyase | D-Fuconate <-> H2O + 2-Dehydro-3-deoxy-D-fuconate | cytosol_0 | 4.2.1.67 | FNEB7-bin-3.genome.CDS.7410 or FNEB7-bin-3.genome.CDS.4669 | -
6-methyl-3-oxo-octanoyl-ACP:NADP+ oxidoreductase | NADPH + H+ + 6-methyl-3-oxo-octanoyl-ACP <-> NADP + 6-methyl-3-hydroxy-octanoyl-ACP | cytosol_0 | 1.1.1.0 | FNEB7-bin-3.genome.CDS.7440 or FNEB7-bin-3.genome.CDS.4237 or FNEB7-bin-3.genome.CDS.7070 or FNEB7-bin-3.genome.CDS.4589 or FNEB7-bin-3.genome.CDS.4584 or FNEB7-bin-3.genome.CDS.7152 or FNEB7-bin-3.genome.CDS.5177 or FNEB7-bin-3.genome.CDS.5722 or FNEB7-bin-3.genome.CDS.5309 or FNEB7-bin-3.genome.CDS.5662 or FNEB7-bin-3.genome.CDS.4340 | -
aldehyde dehydrogenase (glyoxylate, NAD) | H2O + NAD + Glyoxalate <-> NADH + 2 H+ + Oxalate | cytosol_0 | - | FNEB7-bin-3.genome.CDS.6074 | -
ATP:anthranilate N-adenylyltransferase | ATP + Anthranilate <-> PPi + H+ + N-Adenylylanthranilate | cytosol_0 | 2.7.7.55 | FNEB7-bin-3.genome.CDS.5274 | -
12-methyl-3-oxo-tetra-decanoyl-ACP:NADP+ oxidoreductase | NADPH + H+ + 12-methyl-3-oxo-tetra-decanoyl-ACP <-> NADP + 12-methyl-3-hydroxy-tetra-decanoyl-ACP | cytosol_0 | 1.1.1.0 | FNEB7-bin-3.genome.CDS.5177 or FNEB7-bin-3.genome.CDS.5722 or FNEB7-bin-3.genome.CDS.4340 or FNEB7-bin-3.genome.CDS.5309 or FNEB7-bin-3.genome.CDS.5662 or FNEB7-bin-3.genome.CDS.4589 or FNEB7-bin-3.genome.CDS.7440 or FNEB7-bin-3.genome.CDS.7070 or FNEB7-bin-3.genome.CDS.4237 or FNEB7-bin-3.genome.CDS.7152 or FNEB7-bin-3.genome.CDS.4584 | -
Lysophospholipase L2 (2-acylglycerophosphoglycerol, n-C14:1) | H2O + 2-Acyl-sn-glycero-3-phosphoglycerol tetradec-7-enoyl -> H+ + Glycerophosphoglycerol + tetradecenoate | cytosol_0 | 3.1.1.5 | FNEB7-bin-3.genome.CDS.4343 | -
14-methyl-3-oxo-hexa-decanoyl-ACP:NADP+ oxidoreductase | NADPH + H+ + 14-methyl-3-oxo-hexa-decanoyl-ACP <-> NADP + 14-methyl-3-hydroxy-hexa-decanoyl-ACP | cytosol_0 | 1.1.1.0 | FNEB7-bin-3.genome.CDS.7440 or FNEB7-bin-3.genome.CDS.4237 or FNEB7-bin-3.genome.CDS.7070 or FNEB7-bin-3.genome.CDS.4589 or FNEB7-bin-3.genome.CDS.4584 or FNEB7-bin-3.genome.CDS.7152 or FNEB7-bin-3.genome.CDS.5177 or FNEB7-bin-3.genome.CDS.5722 or FNEB7-bin-3.genome.CDS.5309 or FNEB7-bin-3.genome.CDS.5662 or FNEB7-bin-3.genome.CDS.4340 | -
UDPglucosamine 4-epimerase | UDP-glucosamine <-> UDP-galactosamine | cytosol_0 | 5.1.3.16 | FNEB7-bin-3.genome.CDS.6014 or FNEB7-bin-3.genome.CDS.6578 or FNEB7-bin-3.genome.CDS.4393 | -
3-Phospho-D-glyceroyl phosphate phosphohydrolase | H2O + 1,3-Bisphospho-D-glycerate -> Phosphate + H+ + 3-Phosphoglycerate | cytosol_0 | 3.6.1.7 | FNEB7-bin-3.genome.CDS.5329 | -
11-methyl-3-oxo-dodecanoyl-ACP:NADP+ oxidoreductase | NADPH + H+ + 11-methyl-3-oxo-dodecanoyl-ACP <-> NADP + 11-methyl-3-hydroxy-dodecanoyl-ACP | cytosol_0 | 1.1.1.0 | FNEB7-bin-3.genome.CDS.7440 or FNEB7-bin-3.genome.CDS.7070 or FNEB7-bin-3.genome.CDS.4237 or FNEB7-bin-3.genome.CDS.4589 or FNEB7-bin-3.genome.CDS.4584 or FNEB7-bin-3.genome.CDS.7152 or FNEB7-bin-3.genome.CDS.5177 or FNEB7-bin-3.genome.CDS.5722 or FNEB7-bin-3.genome.CDS.5662 or FNEB7-bin-3.genome.CDS.5309 or FNEB7-bin-3.genome.CDS.4340 | -
15-methyl-3-oxo-hexa-decanoyl-ACP:NADP+ oxidoreductase | NADPH + H+ + 15-methyl-3-oxo-hexa-decanoyl-ACP <-> NADP + 15-methyl-3-hydroxy-hexa-decanoyl-ACP | cytosol_0 | 1.1.1.0 | FNEB7-bin-3.genome.CDS.5722 or FNEB7-bin-3.genome.CDS.5177 or FNEB7-bin-3.genome.CDS.5662 or FNEB7-bin-3.genome.CDS.5309 or FNEB7-bin-3.genome.CDS.4340 or FNEB7-bin-3.genome.CDS.4237 or FNEB7-bin-3.genome.CDS.7070 or FNEB7-bin-3.genome.CDS.7440 or FNEB7-bin-3.genome.CDS.4589 or FNEB7-bin-3.genome.CDS.4584 or FNEB7-bin-3.genome.CDS.7152 | -
2-Acetolactate methylmutase | ALCTT <-> 2-Oxo-3-hydroxyisovalerate | cytosol_0 | 5.4.99.3 | FNEB7-bin-3.genome.CDS.4874 | -
ATP:erythritol 4-phosphotransferase | ATP + Phycite <-> ADP + D-Erythritol 4-phosphate | cytosol_0 | 2.7.1.27 | FNEB7-bin-3.genome.CDS.7270 | -
isopentadecanoyl-lipoteichoic acid synthesis (n=24), linked, N-acetylglucosamine substituted | 24 UDP-N-acetylglucosamine + Isopentadecanoyllipoteichoic acid (n=24), linked, unsubstituted <-> 24 UDP + Isopentadecanoyllipoteichoic acid (n=24), linked, N-acetyl-D-glucosamine | cytosol_0 | 2.7.8.- | FNEB7-bin-3.genome.CDS.4842 | -
rxn04132 | H2O + 5-Hydroxyisourate -> CO2 + H+ + (R)-Allantoin | cytosol_0 | - | unknown gene | -
9-methyl-3-oxo-decanoyl-ACP:NADP+ oxidoreductase | NADPH + H+ + 9-methyl-3-oxo-decanoyl-ACP <-> NADP + 9-methyl-3-hydroxy-decanoyl-ACP | cytosol_0 | 1.1.1.0 | FNEB7-bin-3.genome.CDS.4584 or FNEB7-bin-3.genome.CDS.7152 or FNEB7-bin-3.genome.CDS.7070 or FNEB7-bin-3.genome.CDS.4237 or FNEB7-bin-3.genome.CDS.7440 or FNEB7-bin-3.genome.CDS.4589 or FNEB7-bin-3.genome.CDS.5662 or FNEB7-bin-3.genome.CDS.5309 or FNEB7-bin-3.genome.CDS.4340 or FNEB7-bin-3.genome.CDS.5177 or FNEB7-bin-3.genome.CDS.5722 | -
Lysophospholipase L2 (2-acylglycerophosphoethanolamine, n-C14:1) | H2O + 2-Acyl-sn-glycero-3-phosphoethanolamine tetradec-7-enoyl -> H+ + Glycerophosphoethanolamine + tetradecenoate | cytosol_0 | 3.1.1.5 | FNEB7-bin-3.genome.CDS.4343 | -
methanol hydrogen peroxide oxidoreductase | H2O2 + Methanol <-> 2 H2O + Formaldehyde | cytosol_0 | 1.11.1.21, 1.11.1.6, 1.11.1.7 | FNEB7-bin-3.genome.CDS.4771 or FNEB7-bin-3.genome.CDS.4958 | -
formaldehyde:NAD+ oxidoreductase (mycothiol-formylating) | NAD + Formaldehyde + Mycothiol <-> NADH + H+ + S-Formylmycothiol | cytosol_0 | 1.2.1.-, 1.2.1.66 | FNEB7-bin-3.genome.CDS.6122 | -
2 dehydropantoate formaldehyde lyase 3 methyl 2 oxobutanoate forming | 2-Dehydropantoate <-> Formaldehyde + 3-Methyl-2-oxobutanoate | cytosol_0 | 2.1.2.11, 4.1.2.12 | FNEB7-bin-3.genome.CDS.7417 | -
isoheptadecanoyl-lipoteichoic acid synthesis (n=24), linked, N-acetylglucosamine substituted | 24 UDP-N-acetylglucosamine + Isoheptadecanoyllipoteichoic acid (n=24), linked, unsubstituted <-> 24 UDP + Isoheptadecanoyllipoteichoic acid (n=24), linked, N-acetyl-D-glucosamine | cytosol_0 | 2.7.8.- | FNEB7-bin-3.genome.CDS.4842 | -
FACOAL140(ISO) | ATP + CoA + fa1 -> PPi + AMP + fa1coa | cytosol_0 | 6.2.1.3 | FNEB7-bin-3.genome.CDS.6066 or FNEB7-bin-3.genome.CDS.3918 or FNEB7-bin-3.genome.CDS.4482 or FNEB7-bin-3.genome.CDS.5438 or FNEB7-bin-3.genome.CDS.6620 or FNEB7-bin-3.genome.CDS.4162 | -
rxn06750 | CMP-N-acetylneuraminate + GM2 <-> CMP + H+ + GD2 | cytosol_0 | 2.4.99.8 | FNEB7-bin-3.genome.CDS.5119 | -
rxn11599 | H+ + Benzylpenicilloic acid <-> H2O + Penicillin G | cytosol_0 | 3.5.2.6 | FNEB7-bin-3.genome.CDS.5486 | -
PPTT | Isopentenyldiphosphate + pendp -> PPi + H+ + all-trans-Hexaprenyl diphosphate | cytosol_0 | 2.5.1.-, 2.5.1.33 | FNEB7-bin-3.genome.CDS.4940 | -
trans-hexaprenyltranstransferase | Isopentenyldiphosphate + all-trans-Hexaprenyl diphosphate -> PPi + H+ + all-trans-Heptaprenyl diphosphate | cytosol_0 | 2.5.1.-, 2.5.1.30 | FNEB7-bin-3.genome.CDS.4940 | -
rxn12008 | Isopentenyldiphosphate + all-trans-Heptaprenyl diphosphate -> PPi + H+ + Farnesylfarnesylgeraniol | cytosol_0 | 2.5.1.- | FNEB7-bin-3.genome.CDS.4940 | -
[Protein]-L-serine epimerase | Protein serine <-> [Protein]-D-serine | cytosol_0 | 5.1.1.16 | FNEB7-bin-3.genome.CDS.6676 | -
FACOAL170(ISO) | ATP + CoA + fa11 -> PPi + AMP + fa11coa | cytosol_0 | 6.2.1.3 | FNEB7-bin-3.genome.CDS.4162 or FNEB7-bin-3.genome.CDS.5438 or FNEB7-bin-3.genome.CDS.6620 or FNEB7-bin-3.genome.CDS.4482 or FNEB7-bin-3.genome.CDS.3918 or FNEB7-bin-3.genome.CDS.6066 | -
cyclic 2,3-diphosphoglycerate synthase | ATP + DPG <-> ADP + Phosphate + H+ + cDPG | cytosol_0 | 4.6.1.- | FNEB7-bin-3.genome.CDS.6635 | -
CMP N acetylneuraminate alpha N acetylneuraminyl 2 3 beta D galactoside alpha 2 8 N acetylneuraminyltransferase | CMP-N-acetylneuraminate + alpha-N-Acetylneuraminyl-2,3-beta-D-galactosyl-R <-> CMP + H+ + alpha-N-Acetylneuraminyl-2,8-alpha-N-acetylneuraminyl-2,3-beta-D- galactosyl-R | cytosol_0 | 2.4.99.8 | FNEB7-bin-3.genome.CDS.5119 | -
Lysophospholipase L1 (2-acylglycerophosphoethanolamine, n-C18:0) (periplasm) | H2O + H+ + L-2-Lysophosphatidylethanolamine -> Glycerophosphoethanolamine + ocdca | cytosol_0 | 3.1.1.5 | FNEB7-bin-3.genome.CDS.4343 | -
Peptide L aspartate 2 oxoglutarate oxygen oxidoreductase 3 hydroxylating | O2 + 2-Oxoglutarate + Peptide L-aspartate <-> CO2 + Succinate + Peptide 3-hydroxy-L-aspartate | cytosol_0 | 1.14.11.16 | FNEB7-bin-3.genome.CDS.4757 | -
fumarate reductase | Fumarate + Menaquinol 8 <-> Succinate + Menaquinone 8 | cytosol_0 | 1.3.99.1 | ((FNEB7-bin-3.genome.CDS.3981)) or ((FNEB7-bin-3.genome.CDS.3982) and (FNEB7-bin-3.genome.CDS.3981)) | -
fumarate reductase | Fumarate + 2-Demethylmenaquinol 8 <-> Succinate + 2-Demethylmenaquinone 8 | cytosol_0 | 1.3.99.1 | ((FNEB7-bin-3.genome.CDS.3981)) or ((FNEB7-bin-3.genome.CDS.3982) and (FNEB7-bin-3.genome.CDS.3981)) | -
quinone reductase | NADH + H+ + 2-Demethylmenaquinone 8 -> NAD + 2-Demethylmenaquinol 8 | cytosol_0 | 1.6.5.2, 1.6.5.3 | FNEB7-bin-3.genome.CDS.5769 or FNEB7-bin-3.genome.CDS.6149 | -
NADH dehydrogenase (menaquinone-8 & 0 protons) | NADH + H+ + Menaquinone 8 -> NAD + Menaquinol 8 | cytosol_0 | 1.6.5.3 | FNEB7-bin-3.genome.CDS.5769 or FNEB7-bin-3.genome.CDS.6149 | -
dihydroorotic acid (menaquinone-8) | S-Dihydroorotate + Menaquinone 8 -> Orotate + Menaquinol 8 | cytosol_0 | 1.3.3.1 | FNEB7-bin-3.genome.CDS.5110 | -
Malate dehydrogenase (menaquinone 8 as acceptor) | L-Malate + Menaquinone 8 -> Oxaloacetate + Menaquinol 8 | cytosol_0 | 1.1.99.16 | FNEB7-bin-3.genome.CDS.4579 | -
L-Lactate dehydrogenase (menaquinone) | L-Lactate + Menaquinone 8 -> Pyruvate + Menaquinol 8 | cytosol_0 | 1.1.2.3 | FNEB7-bin-3.genome.CDS.7288 | -
Acetyl-CoA:chloramphenicol O3-acetyltransferase | Acetyl-CoA + Chloramphenicol <-> CoA + Chloramphenicol 3-acetate | cytosol_0 | 2.3.1.28 | FNEB7-bin-3.genome.CDS.5386 or FNEB7-bin-3.genome.CDS.5387 | -
S-Methyl-3-phospho-1-thio-D-glycerate phosphohydrolase | H2O + S-Methyl-3-phospho-1-thio-D-glycerate <-> Phosphate + H+ + S-Methyl-1-thio-D-glycerate | cytosol_0 | 3.1.3.14 | FNEB7-bin-3.genome.CDS.4083 | -
Lysolecithin 2,3-acylmutase | 3-Lysolecithin <-> 2-Lysolecithin | cytosol_0 | 5.4.1.1 | FNEB7-bin-3.genome.CDS.5935 | -
stearoyl-lipoteichoic acid synthesis (n=24), linked, N-acetylglucosamine substituted | 24 UDP-N-acetylglucosamine + Stearoyllipoteichoic acid (n=24), linked, unsubstituted <-> 24 UDP + Stearoyllipoteichoic acid (n=24), linked, N-acetyl-D-glucosamine | cytosol_0 | 2.7.8.- | FNEB7-bin-3.genome.CDS.4842 | -
FACOAL150(ISO) | ATP + CoA + fa3 -> PPi + AMP + fa3coa | cytosol_0 | 6.2.1.3 | FNEB7-bin-3.genome.CDS.4482 or FNEB7-bin-3.genome.CDS.3918 or FNEB7-bin-3.genome.CDS.6066 or FNEB7-bin-3.genome.CDS.4162 or FNEB7-bin-3.genome.CDS.5438 or FNEB7-bin-3.genome.CDS.6620 | -
3-Hydroxy-2-methylpropanoate:NAD+ oxidoreductase | NAD + 3-Hydroxyisobutyrate <-> NADH + H+ + 3-Oxo-2-methylpropanoate | cytosol_0 | 1.1.1.31 | ((FNEB7-bin-3.genome.CDS.6996)) or ((FNEB7-bin-3.genome.CDS.6409)) or ((FNEB7-bin-3.genome.CDS.6996)) | -
rxn07056 | H2O + Amide <-> NH3 + Carboxylic acid | cytosol_0 | 3.5.1.1, 3.5.1.12, 3.5.1.19 | FNEB7-bin-3.genome.CDS.5358 | -
Dihydrolipoamide:NAD+ oxidoreductase | NAD + Dihydrolipoamide <-> NADH + H+ + Lipoamide | cytosol_0 | 1.8.1.4 | ((FNEB7-bin-3.genome.CDS.6052)) or ((FNEB7-bin-3.genome.CDS.7073)) or ((FNEB7-bin-3.genome.CDS.6875)) | -
UDPgalactose D galactosyl 1 4 beta D glucosyl R beta 1 3 galactosyltransferase | UDP-galactose + D-Galactosyl-1,4-beta-D-glucosyl-R <-> UDP + D-Galactosyl-1,3-beta-D-galactosyl-1,4-beta-D-glucosyl-R | cytosol_0 | 2.4.1.179 | FNEB7-bin-3.genome.CDS.4734 | -
isohexadecanoyl-lipoteichoic acid synthesis (n=24), linked, N-acetylglucosamine substituted | 24 UDP-N-acetylglucosamine + Isohexadecanoyllipoteichoic acid (n=24), linked, unsubstituted <-> 24 UDP + Isohexadecanoyllipoteichoic acid (n=24), linked, N-acetyl-D-glucosamine | cytosol_0 | 2.7.8.- | FNEB7-bin-3.genome.CDS.4842 | -
Lysophospholipase L2 (2-acylglycerophosphotidate, n-C14:1) | H2O + 2-tetradec-7-enoyl-sn-glycerol 3-phosphate -> 2 H+ + Glycerol-3-phosphate + tetradecenoate | cytosol_0 | 3.1.1.5 | FNEB7-bin-3.genome.CDS.4343 | -
6-methyl-3-oxo-heptanoyl-ACP:NADP+ oxidoreductase | NADPH + H+ + 6-methyl-3-oxo-heptanoyl-ACP <-> NADP + 6-methyl-3-hydroxy-heptanoyl-ACP | cytosol_0 | 1.1.1.0 | FNEB7-bin-3.genome.CDS.5177 or FNEB7-bin-3.genome.CDS.5722 or FNEB7-bin-3.genome.CDS.4340 or FNEB7-bin-3.genome.CDS.5309 or FNEB7-bin-3.genome.CDS.5662 or FNEB7-bin-3.genome.CDS.4589 or FNEB7-bin-3.genome.CDS.7440 or FNEB7-bin-3.genome.CDS.7070 or FNEB7-bin-3.genome.CDS.4237 or FNEB7-bin-3.genome.CDS.7152 or FNEB7-bin-3.genome.CDS.4584 | -
Undecaprenyl-diphospho-N-acetylmuramoyl-(N-acetylglucosamine)- | ATP + NH3 + Undecaprenyl-diphospho-N-acetylmuramoyl--N-acetylglucosamine-L-ala-D-glu-meso-2-6-diaminopimeloyl-D-ala-D-ala -> ADP + Phosphate + H+ + Undecaprenyl-diphospho-N-acetylmuramoyl-(N-acetylglucosamine)-L-alanyl-D-glutaminyl-meso-2,6-diaminopimeloyl-D-alanyl-D-alanine | cytosol_0 | 6.3.1.2 | FNEB7-bin-3.genome.CDS.7370 | -
adenylate kinase (Inorganic triphosphate) | AMP + Triphosphate <-> ADP + PPi | cytosol_0 | - | FNEB7-bin-3.genome.CDS.7116 | -
rxn04133 | H2O + 5-Hydroxyisourate -> CO2 + H+ + Allantoin | cytosol_0 | - | unknown gene | -
S Adenosyl L methionine unsaturated phospholipid methyltransferase methenylating | S-Adenosyl-L-methionine + Phospholipid olefinic fatty acid <-> S-Adenosyl-homocysteine + H+ + Phospholipid methylene fatty acid | cytosol_0 | 2.1.1.16 | FNEB7-bin-3.genome.CDS.6285 | -
S adenosyl L methionine E prop 1 ene 1 2 3 tricarboxylate 2 O methyltransferase | S-Adenosyl-L-methionine + trans-Aconitate <-> S-Adenosyl-homocysteine + (E)-3-(Methoxycarbonyl)pent-2-enedioate | cytosol_0 | 2.1.1.144 | FNEB7-bin-3.genome.CDS.4398 | -
8-methyl-3-oxo-decanoyl-ACP:NADP+ oxidoreductase | NADPH + H+ + 8-methyl-3-oxo-decanoyl-ACP <-> NADP + 8-methyl-3-hydroxy-decanoyl-ACP | cytosol_0 | 1.1.1.0 | FNEB7-bin-3.genome.CDS.7152 or FNEB7-bin-3.genome.CDS.4584 or FNEB7-bin-3.genome.CDS.4589 or FNEB7-bin-3.genome.CDS.7070 or FNEB7-bin-3.genome.CDS.4237 or FNEB7-bin-3.genome.CDS.7440 or FNEB7-bin-3.genome.CDS.4340 or FNEB7-bin-3.genome.CDS.5662 or FNEB7-bin-3.genome.CDS.5309 or FNEB7-bin-3.genome.CDS.5722 or FNEB7-bin-3.genome.CDS.5177 | -
4-methyl-3-oxo-hexanoyl-ACP:NADP+ oxidoreductase | NADPH + H+ + 4-methyl-3-oxo-hexanoyl-ACP <-> NADP + 4-methyl-3-hydroxy-hexanoyl-ACP | cytosol_0 | 1.1.1.0 | FNEB7-bin-3.genome.CDS.4584 or FNEB7-bin-3.genome.CDS.7152 or FNEB7-bin-3.genome.CDS.7440 or FNEB7-bin-3.genome.CDS.4237 or FNEB7-bin-3.genome.CDS.7070 or FNEB7-bin-3.genome.CDS.4589 or FNEB7-bin-3.genome.CDS.5309 or FNEB7-bin-3.genome.CDS.5662 or FNEB7-bin-3.genome.CDS.4340 or FNEB7-bin-3.genome.CDS.5177 or FNEB7-bin-3.genome.CDS.5722 | -
myristoyl-lipoteichoic acid synthesis (n=24), linked, N-acetylglucosamine substituted | 24 UDP-N-acetylglucosamine + Myristoyllipoteichoic acid (n=24), linked, unsubstituted <-> 24 UDP + Myristoyllipoteichoic acid (n=24), linked, N-acetyl-D-glucosamine | cytosol_0 | 2.7.8.- | FNEB7-bin-3.genome.CDS.4842 | -
protein dithiol NADP oxidoreductase | NADP + Protein dithiol <-> NADPH + H+ + Protein disulfide | cytosol_0 | 1.8.1.8 | FNEB7-bin-3.genome.CDS.5350 | -
2-Methylpropanoyl-CoA:oxygen 2,3-oxidoreductase | O2 + 2 Isobutyryl-CoA -> 2 H2O + 2 Methacrylyl-CoA | cytosol_0 | 1.3.99.2 | FNEB7-bin-3.genome.CDS.4304 or FNEB7-bin-3.genome.CDS.5144 or FNEB7-bin-3.genome.CDS.4512 or FNEB7-bin-3.genome.CDS.4483 or FNEB7-bin-3.genome.CDS.6018 | -
rxn06759 | CMP-N-acetylneuraminate + GM1 <-> CMP + H+ + GD1b | cytosol_0 | 2.4.99.8 | FNEB7-bin-3.genome.CDS.5119 | -
10-methyl-3-oxo-dodecanoyl-ACP:NADP+ oxidoreductase | NADPH + H+ + 10-methyl-3-oxo-dodecanoyl-ACP <-> NADP + 10-methyl-3-hydroxy-dodecanoyl-ACP | cytosol_0 | 1.1.1.0 | FNEB7-bin-3.genome.CDS.5722 or FNEB7-bin-3.genome.CDS.5177 or FNEB7-bin-3.genome.CDS.5309 or FNEB7-bin-3.genome.CDS.5662 or FNEB7-bin-3.genome.CDS.4340 or FNEB7-bin-3.genome.CDS.7440 or FNEB7-bin-3.genome.CDS.7070 or FNEB7-bin-3.genome.CDS.4237 or FNEB7-bin-3.genome.CDS.4589 or FNEB7-bin-3.genome.CDS.4584 or FNEB7-bin-3.genome.CDS.7152 | -
12-methyl-3-oxo-tridecanoyl-ACP:NADP+ oxidoreductase | NADPH + H+ + 12-methyl-3-oxo-tridecanoyl-ACP <-> NADP + 12-methyl-3-hydroxy-tridecanoyl-ACP | cytosol_0 | 1.1.1.0 | FNEB7-bin-3.genome.CDS.4584 or FNEB7-bin-3.genome.CDS.7152 or FNEB7-bin-3.genome.CDS.7440 or FNEB7-bin-3.genome.CDS.7070 or FNEB7-bin-3.genome.CDS.4237 or FNEB7-bin-3.genome.CDS.4589 or FNEB7-bin-3.genome.CDS.5309 or FNEB7-bin-3.genome.CDS.5662 or FNEB7-bin-3.genome.CDS.4340 or FNEB7-bin-3.genome.CDS.5177 or FNEB7-bin-3.genome.CDS.5722 | -
isotetradecanoyl-lipoteichoic acid synthesis (n=24), linked, N-acetylglucosamine substituted | 24 UDP-N-acetylglucosamine + Isotetradecanoyllipoteichoic acid (n=24), linked, unsubstituted <-> 24 UDP + Isotetradecanoyllipoteichoic acid (n=24), linked, N-acetyl-D-glucosamine | cytosol_0 | 2.7.8.- | FNEB7-bin-3.genome.CDS.4842 | -
4-(phosphonooxy)threonine:NAD oxidoreductase | NAD + 4-(Phosphonooxy)-threonine <-> NADH + CO2 + 3-Amino-2-oxopropyl phosphate | cytosol_0 | 1.1.1.262 | FNEB7-bin-3.genome.CDS.6882 | -
biotin-carboxyl-carrier-protein:carbon-dioxide ligase (ADP-forming) | ATP + H2CO3 + Holo-[carboxylase] <-> ADP + Phosphate + H+ + Carboxybiotin-carboxyl-carrier protein | cytosol_0 | 6.3.4.14 | (FNEB7-bin-3.genome.CDS.7032) and (FNEB7-bin-3.genome.CDS.7032) | -
Acetyl-CoA:carbon-dioxide ligase (ADP-forming) | Acetyl-CoA + Carboxybiotin-carboxyl-carrier protein -> Malonyl-CoA + Holo-[carboxylase] | cytosol_0 | 6.4.1.2 | (FNEB7-bin-3.genome.CDS.7033) and (FNEB7-bin-3.genome.CDS.7033) | -
glycogen synthase (ADPGlc) | ADPglucose + glycogen(n-1) <-> ADP + Glycogen | cytosol_0 | 2.4.1.21 | FNEB7-bin-3.genome.CDS.6461 | -
1 4 alpha glucan branching enzyme | Phosphate + Glycogen <-> Glucose-1-phosphate + glycogen(n-1) | cytosol_0 | - | FNEB7-bin-3.genome.CDS.6691 | -